A KEGG organism pathway
Organism: Salmonella enterica subsp. enterica serovar Gallinarum 287/91 (Prokaryotes > Bacteria > Enterobacteria > Salmonella)
The steps and any description are KEGG's general ones. This genome's genes are matched to them by orthology.

[Reactions]
  Chorismate <=> Isochorismate (R01717, EC 5.4.4.2). Catalysed by isochorismate synthase: entC (SG0599); menaquinone-specific isochorismate synthase: menF (SG2339).
  Isochorismate => (2S,3S)-2,3-Dihydro-2,3-dihydroxybenzoate. Isochorismate + H2O <=> (2S,3S)-2,3-Dihydro-2,3-dihydroxybenzoate + Pyruvate (R03037, EC 3.3.2.1). Catalysed by bifunctional isochorismate lyase / aryl carrier protein: entB (SG0601).
  (2S,3S)-2,3-Dihydro-2,3-dihydroxybenzoate => 2,3-Dihydroxybenzoate. (2S,3S)-2,3-Dihydro-2,3-dihydroxybenzoate + NAD+ <=> 2,3-Dihydroxybenzoate + NADH + H+ (R01505, EC 1.3.1.28). Catalysed by 2,3-dihydro-2,3-dihydroxybenzoate dehydrogenase: entA (SG0602).
  2,3-Dihydroxybenzoate => Enterochelin. 6 ATP + 3 2,3-Dihydroxybenzoate + 3 L-Serine <=> Enterochelin + 6 AMP + 6 Diphosphate (R07644, EC 6.3.2.14). Catalysed by bifunctional isochorismate lyase / aryl carrier protein: entB; enterobactin synthetase component D / holo-[acyl-carrier protein] synthase: entD (SG0588); L-serine---[L-seryl-carrier protein] ligase: entF (SG0592).

[Other genes on the map]
  ybdB (SG0603): conserved hypothetical protein [K24147]

This pathway is Biosynthesis of siderophore group nonribosomal peptides - Salmonella enterica subsp. enterica serovar Gallinarum 287/91.
KEGG pathway seg01053
Class: Metabolism > Metabolism of terpenoids and polyketides
